L-glutamine biosynthesis III in an organism or community that the file does not name
Subsystem of filtered-Reactions.tbl (DriesClose/Validation-PaRMMoSaHN), a genome-scale metabolic model of an organism or community that the file does not name. It holds 9 reactions and 3 genes.

reaction | equation | compartment | EC | gene rule | PMID
rxn00256_c0: acetyl-CoA:oxaloacetate C-acetyltransferase (thioester-hydrolysing) | H2O + Acetyl-CoA + Oxaloacetate -> H+ + CoA + Citrate | cytosol | 2.3.3.3, 2.3.3.16, 2.3.3.1, 4.1.3.7 | BCPNCO_05135 | -
rxn00973_c0: citrate hydroxymutase | Citrate <-> Isocitrate | cytosol | 4.2.1.3, 4.2.1.4 | BCPNCO_05140 | -
rxn01388_c0: isocitrate hydro-lyase (cis-aconitate-forming) | Isocitrate <-> H2O + cis-Aconitate | cytosol | 4.2.1.3, 4.2.1.4 | BCPNCO_05140 | -
rxn00974_c0: citrate hydro-lyase (cis-aconitate-forming) | Citrate <-> H2O + cis-Aconitate | cytosol | 4.2.1.3, 4.2.1.4 | BCPNCO_05140 | -
rxn15280_c0: isocitrate hydro-lyase (cis-aconitate-forming) | D-threo-Isocitric acid <-> H2O + cis-Aconitate | cytosol | 4.2.1.3, 4.2.1.4 | BCPNCO_05140 | -
rxn15281_c0: isocitrate hydro-lyase (cis-aconitate-forming) | D-erythro-Isocitric acid <-> H2O + cis-Aconitate | cytosol | 4.2.1.3, 4.2.1.4 | BCPNCO_05140 | -
rxn15171_c0: citrate hydroxymutase | Citrate <-> D-threo-Isocitric acid | cytosol | 4.2.1.3, 4.2.1.4 | BCPNCO_05140 | -
rxn15172_c0: citrate hydroxymutase | Citrate <-> D-erythro-Isocitric acid | cytosol | 4.2.1.3, 4.2.1.4 | BCPNCO_05140 | -
rxn05760_c0: L-Glutamate:ferredoxin oxidoreductase (transaminating) | 2 H+ + 2-Oxoglutarate + L-Glutamine + 2 Reducedferredoxin -> 2 L-Glutamate + 2 Oxidizedferredoxin | cytosol | 1.4.7.1 | BCPNCO_08650 | -